Pathway: Biosynthesis of amino acids - Bacillus sp. RZ2MS9
KEGG pathway bacr01230
Organism: Bacillus sp. RZ2MS9 (Prokaryotes > Bacteria > Bacilli > Bacillus)
The steps and any description are KEGG's general ones. This genome's genes are matched to them by orthology.
Only part of this genome's gene assignments is listed here.
Class: Pathway map

This map presents a modular architecture of the biosynthesis pathways of twenty amino acids, which may be viewed as consisting of the core part and its extensions. The core part is the KEGG module for conversion of three-carbon compounds from glyceraldehyde-3P to pyruvate, together with the pathways around serine and glycine. This KEGG module is the most conserved one in the KEGG MODULE database and is found in almost all the completely sequenced genomes. The extensions are the pathways containing the reaction modules RM001, RM033, RM032, and RM002 for biosynthesis of branched-chain amino acids (left) and basic amino acids (bottom), and the pathways for biosynthesis of histidine and aromatic amino acids (top right). It is interesting to note that the so-called essential amino acids that cannot be synthesized in human and other organisms generally appear in these extensions. Furthermore, the bottom extension of basic amino acids appears to be most divergent containing multiple pathways for lysine biosynthesis and multiple gene sets for arginine biosynthesis.

Lysine biosynthesis, DAP aminotransferase pathway, aspartate => lysine (module M00527, complete in this genome):
1. L-Aspartate => 4-Phospho-L-aspartate. Reaction R00480.
2. 4-Phospho-L-aspartate => L-Aspartate 4-semialdehyde. L-Aspartate 4-semialdehyde + Orthophosphate + NADP+ <=> 4-Phospho-L-aspartate + NADPH + H+ (R02291, EC 1.2.1.11). Catalysed by aspartate-semialdehyde dehydrogenase: BHV55_11925.
3. L-Aspartate 4-semialdehyde => (2S,4S)-4-Hydroxy-2,3,4,5-tetrahydrodipicolinate. Reaction R10147.
4. (2S,4S)-4-Hydroxy-2,3,4,5-tetrahydrodipicolinate => 2,3,4,5-Tetrahydrodipicolinate. 2,3,4,5-Tetrahydrodipicolinate + NAD+ + H2O <=> (2S,4S)-4-Hydroxy-2,3,4,5-tetrahydrodipicolinate + NADH + H+ (R04198, EC 1.17.1.8). Catalysed by 4-hydroxy-tetrahydrodipicolinate reductase: dapB (BHV55_08070). Alternatively: 2,3,4,5-Tetrahydrodipicolinate + NADP+ + H2O <=> (2S,4S)-4-Hydroxy-2,3,4,5-tetrahydrodipicolinate + NADPH + H+ (R04199, EC 1.17.1.8). Catalysed by 4-hydroxy-tetrahydrodipicolinate reductase: dapB.
5. 2,3,4,5-Tetrahydrodipicolinate => LL-2,6-Diaminoheptanedioate. Reaction R07613.
6. LL-2,6-Diaminoheptanedioate <=> meso-2,6-Diaminoheptanedioate (R02735, EC 5.1.1.7). Catalysed by diaminopimelate epimerase: dapF (BHV55_24650).
7. meso-2,6-Diaminoheptanedioate => L-Lysine. Reaction R00451.

Arginine biosynthesis, ornithine => arginine (module M00844, complete in this genome):
1. Carbamoyl phosphate + L-Ornithine => L-Citrulline. Carbamoyl phosphate + L-Ornithine <=> Orthophosphate + L-Citrulline (R01398, EC 2.1.3.3). Catalysed by ornithine carbamoyltransferase: argF (BHV55_02170), argF (BHV55_20705).
2. L-Citrulline + L-Aspartate => N-(L-Arginino)succinate. ATP + L-Citrulline + L-Aspartate <=> AMP + Diphosphate + N-(L-Arginino)succinate (R01954, EC 6.3.4.5). Catalysed by argininosuccinate synthase: argG (BHV55_23115).
3. N-(L-Arginino)succinate => L-Arginine + Fumarate. N-(L-Arginino)succinate <=> Fumarate + L-Arginine (R01086, EC 4.3.2.1). Catalysed by argininosuccinate lyase: argH (BHV55_17610), argH (BHV55_23110).

Cysteine biosynthesis, serine => cysteine (module M00021, complete in this genome):
1. L-Serine => O-Acetyl-L-serine. L-Serine + Acetyl-CoA <=> O-Acetyl-L-serine + CoA (R00586, EC 2.3.1.30). Catalysed by serine O-acetyltransferase: cysE (BHV55_00560).
2. O-Acetyl-L-serine + Hydrogen sulfide => L-Cysteine. O-Acetyl-L-serine + Hydrogen sulfide <=> L-Cysteine + Acetate (R00897, EC 2.5.1.47). Catalysed by cysteine synthase: cysK (BHV55_00385), cysK (BHV55_09245).

Citrate cycle, first carbon oxidation, oxaloacetate => 2-oxoglutarate (module M00010, complete in this genome):
1. Oxaloacetate + Acetyl-CoA => Citrate. Citrate + CoA <=> Acetyl-CoA + H2O + Oxaloacetate (R00351, EC 2.3.3.5). Catalysed by 2-methylcitrate synthase: citZ (BHV55_22945).
2. Citrate => Isocitrate. Reaction R01325 then R01900 or R01324.
3. Isocitrate => 2-Oxoglutarate. Isocitrate + NADP+ <=> Oxalosuccinate + NADPH + H+ (R01899, EC 1.1.1.42). Catalysed by isocitrate dehydrogenase: icd (BHV55_22940). Then: Oxalosuccinate <=> 2-Oxoglutarate + CO2 (R00268, EC 1.1.1.42). Catalysed by isocitrate dehydrogenase: icd. Alternatively: Isocitrate + NADP+ <=> 2-Oxoglutarate + CO2 + NADPH + H+ (R00267, EC 1.1.1.42). Catalysed by isocitrate dehydrogenase: icd.

Methionine biosynthesis, aspartate => homoserine => methionine (module M00017, partly present):
1. L-Aspartate => 4-Phospho-L-aspartate. Reaction R00480.
2. 4-Phospho-L-aspartate => L-Aspartate 4-semialdehyde. Reaction R02291 (BHV55_11925), as in step 2 of module M00527.
3. L-Aspartate 4-semialdehyde => L-Homoserine. Reaction R01773 or R01775.
4. L-Homoserine => O-Succinyl-L-homoserine. Reaction R01777.
5. O-Succinyl-L-homoserine => L-Cystathionine. O-Succinyl-L-homoserine + L-Cysteine <=> L-Cystathionine + Succinate (R03260, EC 2.5.1.48). Catalysed by cystathionine gamma-synthase: metI (BHV55_21345).
6. From the product of step 3: L-Homoserine => O-Phospho-L-homoserine. ATP + L-Homoserine <=> ADP + O-Phospho-L-homoserine (R01771, EC 2.7.1.39). Catalysed by homoserine kinase: BHV55_09925.
7. O-Phospho-L-homoserine => L-Cystathionine. Reaction R13363.
8. L-Cystathionine => L-Homocysteine. L-Cystathionine + H2O <=> L-Homocysteine + Ammonia + Pyruvate (R01286, EC 4.4.1.13). Catalysed by cysteine-S-conjugate beta-lyase: metC (BHV55_21350).
9. L-Homocysteine => L-Methionine. 5-Methyltetrahydropteroyltri-L-glutamate + L-Homocysteine <=> Tetrahydropteroyltri-L-glutamate + L-Methionine (R04405, EC 2.1.1.14). Catalysed by 5-methyltetrahydropteroyltriglutamate--homocysteine methyltransferase: metE (BHV55_20070).

Further reactions:
- Pyruvate => (S)-2-Acetolactate. (S)-2-Acetolactate + CO2 <=> 2 Pyruvate (R00226, EC 2.2.1.6). Catalysed by acetolactate synthase I/II/III large subunit: alsS (BHV55_04560); acetolactate synthase I/III small subunit: ilvN (BHV55_07405).
- 2-Oxobutanoate => (S)-2-Aceto-2-hydroxybutanoate. Pyruvate + 2-Oxobutanoate <=> (S)-2-Aceto-2-hydroxybutanoate + CO2 (R08648, EC 2.2.1.6). Catalysed by acetolactate synthase I/II/III large subunit: alsS; acetolactate synthase I/III small subunit: ilvN.
- 2,3,4,5-Tetrahydrodipicolinate => N-Acetyl-L-2-amino-6-oxopimelate. 2,3,4,5-Tetrahydrodipicolinate + Acetyl-CoA + H2O <=> N-Acetyl-L-2-amino-6-oxopimelate + CoA (R04364, EC 2.3.1.89). Catalysed by tetrahydrodipicolinate N-acetyltransferase: dapD (BHV55_19960).
- N-Succinyl-LL-2,6-diaminoheptanedioate => LL-2,6-Diaminoheptanedioate. N-Succinyl-LL-2,6-diaminoheptanedioate + H2O <=> Succinate + LL-2,6-Diaminoheptanedioate (R02734, EC 3.5.1.18). Catalysed by succinyl-diaminopimelate desuccinylase: pepV (BHV55_23490).
- N-Acetyl-L-glutamate => N-Acetyl-L-glutamate 5-phosphate. ATP + N-Acetyl-L-glutamate <=> ADP + N-Acetyl-L-glutamate 5-phosphate (R02649, EC 2.7.2.8). Catalysed by acetylglutamate kinase: argB (BHV55_20715).
- 3-Dehydroquinate => 3-Dehydroshikimate. 3-Dehydroquinate <=> 3-Dehydroshikimate + H2O (R03084, EC 4.2.1.10). Catalysed by 3-dehydroquinate dehydratase II: aroQ (BHV55_21065).
- D-Glyceraldehyde 3-phosphate <=> 3-Phospho-D-glyceroyl phosphate. D-Glyceraldehyde 3-phosphate + Orthophosphate + NAD+ <=> 3-Phospho-D-glyceroyl phosphate + NADH + H+ (R01061, EC 1.2.1.12). Catalysed by glyceraldehyde 3-phosphate dehydrogenase (phosphorylating): gap (BHV55_25510).
- L-Threonine => 2-Oxobutanoate. L-Threonine <=> 2-Oxobutanoate + Ammonia (R00996, EC 4.3.1.19). Catalysed by threonine dehydratase: ilvA (BHV55_09330), tdcB (BHV55_12105).
- L-Methionine => S-Adenosyl-L-methionine. Orthophosphate + Diphosphate + S-Adenosyl-L-methionine <=> ATP + L-Methionine + H2O (R00177, EC 2.5.1.6). Catalysed by S-adenosylmethionine synthetase: metK (BHV55_23800).
- Chorismate => Anthranilate. Chorismate + Ammonia <=> Anthranilate + Pyruvate + H2O (R00985, EC 4.1.3.27). Catalysed by anthranilate synthase component I: trpE (BHV55_06570).
- Chorismate => Anthranilate. Chorismate + L-Glutamine <=> Anthranilate + Pyruvate + L-Glutamate (R00986, EC 4.1.3.27). Catalysed by anthranilate synthase component I: trpE.
- L-Arginine => L-Ornithine + Urea. L-Arginine + H2O <=> L-Ornithine + Urea (R00551, EC 3.5.3.1). Catalysed by arginase: rocF (BHV55_00945).
- D-Ribulose 5-phosphate <=> D-Ribose 5-phosphate. D-Ribose 5-phosphate <=> D-Ribulose 5-phosphate (R01056, EC 5.3.1.6). Catalysed by ribose 5-phosphate isomerase A: rpiA (BHV55_13840).
- D-Fructose 6-phosphate <=> D-Fructose 1,6-bisphosphate. ATP + D-Fructose 6-phosphate <=> ADP + D-Fructose 1,6-bisphosphate (R00756, EC 2.7.1.11). Catalysed by 6-phosphofructokinase 1: pfkA (BHV55_22970).
- L-Glutamate => L-Glutamyl 5-phosphate. ATP + L-Glutamate <=> ADP + L-Glutamyl 5-phosphate (R00239, EC 2.7.2.11). Catalysed by glutamate 5-kinase: proB (BHV55_14795).
- (R)-2-Methylmalate => 2-Methylmaleate. (R)-2-Methylmalate <=> 2-Methylmaleate + H2O (R03896, EC 4.2.1.35). Catalysed by 3-isopropylmalate/(R)-2-methylmalate dehydratase small subunit: leuD (BHV55_07430).
- 2-Methylmaleate => D-erythro-3-Methylmalate. 2-Methylmaleate + H2O <=> D-erythro-3-Methylmalate (R03898, EC 4.2.1.35). Catalysed by 3-isopropylmalate/(R)-2-methylmalate dehydratase small subunit: leuD.
- D-erythro-3-Methylmalate => 2-Oxobutanoate. 2-Oxobutanoate + CO2 + NADH + H+ <=> D-erythro-3-Methylmalate + NAD+ (R00994, EC 1.1.1.85). Catalysed by 3-isopropylmalate dehydrogenase: leuB (BHV55_07420).
- 3-Phosphonooxypyruvate <=> O-Phospho-L-serine. O-Phospho-L-serine + 2-Oxoglutarate <=> 3-Phosphonooxypyruvate + L-Glutamate (R04173, EC 2.6.1.52). Catalysed by phosphoserine aminotransferase: serC (BHV55_16110).
- Phenylpyruvate => L-Phenylalanine. L-Phenylalanine + 2-Oxoglutarate <=> Phenylpyruvate + L-Glutamate (R00694, EC 2.6.1.1). Catalysed by aspartate aminotransferase: aspB (BHV55_08130).
- 3-(4-Hydroxyphenyl)pyruvate => L-Tyrosine. L-Tyrosine + 2-Oxoglutarate <=> 3-(4-Hydroxyphenyl)pyruvate + L-Glutamate (R00734, EC 2.6.1.1). Catalysed by aspartate aminotransferase: aspB.
- 1-(5-Phospho-D-ribosyl)-ATP => Phosphoribosyl-AMP. 1-(5-Phospho-D-ribosyl)-ATP + H2O <=> Phosphoribosyl-AMP + Diphosphate (R04035, EC 3.6.1.31). Catalysed by phosphoribosyl-ATP pyrophosphohydrolase: hisE (BHV55_07475).
- Phosphoribosyl-AMP => 5-(5-Phospho-D-ribosylaminoformimino)-1-(5-phosphoribosyl)-imidazole-4-carboxamide. Phosphoribosyl-AMP + H2O <=> 5-(5-Phospho-D-ribosylaminoformimino)-1-(5-phosphoribosyl)-imidazole-4-carboxamide (R04037, EC 3.5.4.19). Catalysed by phosphoribosyl-AMP cyclohydrolase: hisI (BHV55_07470).
- Pyruvate => Oxaloacetate. ATP + Pyruvate + HCO3- <=> ADP + Orthophosphate + Oxaloacetate (R00344, EC 6.4.1.1). Catalysed by pyruvate carboxylase: pyc (BHV55_19785).
- alpha-Isopropylmalate => (2R,3S)-3-Isopropylmalate. (2R,3S)-3-Isopropylmalate <=> alpha-Isopropylmalate (R10170, EC 4.2.1.33). Catalysed by 3-isopropylmalate/(R)-2-methylmalate dehydratase small subunit: leuD.
- (2R,3S)-3-Isopropylmalate => 4-Methyl-2-oxopentanoate. (2R,3S)-3-Isopropylmalate + NAD+ <=> 4-Methyl-2-oxopentanoate + CO2 + NADH + H+ (R10052, EC 1.1.1.85). Catalysed by 3-isopropylmalate dehydrogenase: leuB.
- L-Aspartate <=> Oxaloacetate. L-Aspartate + 2-Oxoglutarate <=> Oxaloacetate + L-Glutamate (R00355, EC 2.6.1.1). Catalysed by aspartate aminotransferase: aspB.
- L-Aspartate => L-Asparagine. ATP + L-Aspartate + L-Glutamine + H2O <=> AMP + Diphosphate + L-Asparagine + L-Glutamate (R00578, EC 6.3.5.4). Catalysed by asparagine synthase (glutamine-hydrolysing): asnB (BHV55_06120), asnB (BHV55_08905), asnB (BHV55_11150), asnB (BHV55_15385).
- L-Glutamate => L-Glutamine. ATP + L-Glutamate + Ammonia <=> ADP + Orthophosphate + L-Glutamine (R00253, EC 6.3.1.2). Catalysed by glutamine synthetase: glnA (BHV55_18440).
- L-Serine => Pyruvate. L-Serine <=> Pyruvate + Ammonia (R00220, EC 4.3.1.19). Catalysed by threonine dehydratase: ilvA, tdcB.
- O-Phospho-L-serine => L-Cysteine. O-Phospho-L-serine + Hydrogen sulfide <=> L-Cysteine + Orthophosphate (R07274, EC 2.5.1.47). Catalysed by cysteine synthase: cysK.
- L-Histidinol => L-Histidine. L-Histidinol + 2 NAD+ + H2O <=> L-Histidine + 2 NADH + 2 H+ (R01158, EC 1.1.1.23). Catalysed by histidinol dehydrogenase: hisD (BHV55_07445).

Modules complete in this genome:
- Lysine biosynthesis, DAP aminotransferase pathway, aspartate => lysine (M00527)
- Cysteine biosynthesis, serine => cysteine (M00021)
- Histidine biosynthesis, PRPP => histidine (M00026)
- Citrate cycle, first carbon oxidation, oxaloacetate => 2-oxoglutarate (M00010)
- Pentose phosphate pathway, non-oxidative phase, fructose-6P => ribose-5P (M00007)
- Isoleucine biosynthesis, threonine => 2-oxobutanoate => isoleucine (M00570)
- Arginine biosynthesis, ornithine => arginine (M00844)
